Glycerophospholipid metabolism in an organism or community that the file does not name
Subsystem of CL_bin_14_pep (JianfengLiu1/Biohydrogen_GEMs_iMeta), a genome-scale metabolic model of an organism or community that the file does not name. It holds 41 reactions and 10 genes.
The model file names no subsystems; reactions are grouped by the subsystem or pathway that their identifiers have in BiGG, VMH, KEGG or MetaCyc, so a group may be only a fragment of its pathway.

reaction | equation | compartment | EC | gene rule | PMID
2-acyl-glycerophospho-glycerol acyltransferase (n-C16:0) | 2-Acyl-sn-glycero-3-phosphoglycerol (n-C16:0) + ATP + Hexadecanoate (n-C16:0) => AMP + Phosphatidylglycerol (dihexadecanoyl, n-C16:0) + Diphosphate | cytosol | - | - | -
Cardiolipin synthase (n-C16:0) | 2 Phosphatidylglycerol (dihexadecanoyl, n-C16:0) <=> Cardiolipin (tetrahexadecanoyl, n-C16:0) + Glycerol | cytosol | - | CL_bin_14_GM001758 | -
CLS | CDP-1,2-dihexadecanoylglycerol + Phosphatidylglycerol (dihexadecanoyl, n-C16:0) <=> Cardiolipin (tetrahexadecanoyl, n-C16:0) + CMP + H+ | cytosol | - | - | -
Acyl-(acyl carrier protein):phosphate acyltransferase (C12:0) | Dodecanoyl-ACP (n-C12:0ACP) + H+ + Phosphate => Acyl carrier protein + Dodecanoly-phosphate (n-C12:0) | cytosol | - | CL_bin_14_GM001273 | -
Acyl-phosphate:glycerol-3-phosphate acyltransferase (C12:0) | Dodecanoly-phosphate (n-C12:0) + Glycerol 3-phosphate => 1-dodecanoyl-sn-glycerol 3-phosphate + H+ + Phosphate | cytosol | - | CL_bin_14_GM000304 | -
1-tetradecanoyl-sn-glycerol 3-phosphate O-acyltransferase (n-C12:0) | 1-dodecanoyl-sn-glycerol 3-phosphate + Dodecanoyl-ACP (n-C12:0ACP) => Acyl carrier protein + 1,2-didodecanoyl-sn-glycerol 3-phosphate | cytosol | 2.3.1.51 | CL_bin_14_GM001301 | -
CDP-diacylglycerol synthetase (n-C12:0) | CTP + H+ + 1,2-didodecanoyl-sn-glycerol 3-phosphate => CDP-1,2-didodecanoylglycerol + Diphosphate | cytosol | 2.7.7.41 | CL_bin_14_GM001997 | -
Phosphatidylglycerol synthase (n-C12:0) | CDP-1,2-didodecanoylglycerol + Glycerol 3-phosphate => CMP + H+ + Phosphatidylglycerophosphate (didodecanoyl, n-C12:0) | cytosol | 2.7.8.5 | CL_bin_14_GM000458 | -
Phosphatidylglycerol phosphate phosphatase (n-C14:0) | H2O + Phosphatidylglycerophosphate (didodecanoyl, n-C12:0) => Phosphatidylglycerol (didodecanoyl, n-C12:0) + Phosphate | cytosol | 3.1.3.27 | - | -
Acyl-(acyl carrier protein):phosphate acyltransferase (C14:1) | H+ + Phosphate + Cis-tetradec-7-enoyl-[acyl-carrier protein] (n-C14:1) => Acyl carrier protein + Tetradecanoyl-phosphate (n-C14:1) | cytosol | - | CL_bin_14_GM001273 | -
Acyl-phosphate:glycerol-3-phosphate acyltransferase (C14:1) | Glycerol 3-phosphate + Tetradecanoyl-phosphate (n-C14:1) => 1-tetradec-7-enoyl-sn-glycerol 3-phosphate + H+ + Phosphate | cytosol | - | CL_bin_14_GM000304 | -
1-tetradec-7-enoyl-sn-glycerol 3-phosphate O-acyltransferase (n-C14:1) | 1-tetradec-7-enoyl-sn-glycerol 3-phosphate + Cis-tetradec-7-enoyl-[acyl-carrier protein] (n-C14:1) => Acyl carrier protein + 1,2-ditetradec-7-enoyl-sn-glycerol 3-phosphate | cytosol | 2.3.1.51 | - | -
CDP-diacylglycerol synthetase (n-C14:1) | CTP + H+ + 1,2-ditetradec-7-enoyl-sn-glycerol 3-phosphate => CDP-1,2-ditetradec-7-enoylglycerol + Diphosphate | cytosol | 2.7.7.41 | - | -
Phosphatidylserine syntase (n-C14:1) | CDP-1,2-ditetradec-7-enoylglycerol + L-Serine => CMP + H+ + Phosphatidylserine (ditetradec-7-enoyl, n-C14:1) | cytosol | - | - | -
Phosphatidylserine decarboxylase (n-C14:1) | H+ + Phosphatidylserine (ditetradec-7-enoyl, n-C14:1) => CO2 + Phosphatidylethanolamine (ditetradec-7-enoyl, n-C14:1) | cytosol | - | - | -
Acyl-(acyl carrier protein):phosphate acyltransferase (C16:1) | H+ + Cis-hexadec-9-enoyl-[acyl-carrier protein] (n-C16:1) + Phosphate => Acyl carrier protein + Hexadecanoyl-phosphate (n-C16:1) | cytosol | - | CL_bin_14_GM001273 | -
Acyl-phosphate:glycerol-3-phosphate acyltransferase (C16:1) | Glycerol 3-phosphate + Hexadecanoyl-phosphate (n-C16:1) => 1-hexadec-9-enoyl-sn-glycerol 3-phosphate + H+ + Phosphate | cytosol | - | CL_bin_14_GM000304 | -
1-hexadec-7-enoyl-sn-glycerol 3-phosphate O-acyltransferase (n-C16:1) | 1-hexadec-9-enoyl-sn-glycerol 3-phosphate + Cis-hexadec-9-enoyl-[acyl-carrier protein] (n-C16:1) => Acyl carrier protein + 1,2-dihexadec-9-enoyl-sn-glycerol 3-phosphate | cytosol | 2.3.1.51 | CL_bin_14_GM000116 or CL_bin_14_GM001301 | -
Diacylglycerol kinase (n-C16:0) | 1,2-Diacyl-sn-glycerol (dihexadecanoyl, n-C16:0) + ATP => ADP + H+ + 1,2-dihexadecanoyl-sn-glycerol 3-phosphate | cytosol | 2.7.1.107 | CL_bin_14_GM001330 | -
CDP-diacylglycerol synthetase (n-C16:0) | CTP + H+ + 1,2-dihexadecanoyl-sn-glycerol 3-phosphate => CDP-1,2-dihexadecanoylglycerol + Diphosphate | cytosol | 2.7.7.41 | CL_bin_14_GM001997 | -
Phosphatidylglycerol synthase (n-C16:0) | CDP-1,2-dihexadecanoylglycerol + Glycerol 3-phosphate => CMP + H+ + Phosphatidylglycerophosphate (dihexadecanoyl, n-C16:0) | cytosol | 2.7.8.5 | CL_bin_14_GM000458 | -
Glycerol 3 phosphate dehydrogenase  NAD | Dihydroxyacetone phosphate + H+ + NADH <=> Glycerol 3-phosphate + NAD+ | cytosol | 1.1.1.8, 1.1.1.94 | CL_bin_14_GM001755 | -
Glycerol-3-phosphate acyltransferase (C12:0) | Dodecanoyl-ACP (n-C12:0ACP) + Glycerol 3-phosphate => 1-dodecanoyl-sn-glycerol 3-phosphate + Acyl carrier protein | cytosol | 2.3.1.15 | CL_bin_14_GM001273 | -
Glycerol-3-phosphate acyltransferase (C16:1) | Glycerol 3-phosphate + Cis-hexadec-9-enoyl-[acyl-carrier protein] (n-C16:1) => 1-hexadec-9-enoyl-sn-glycerol 3-phosphate + Acyl carrier protein | cytosol | 2.3.1.15 | CL_bin_14_GM001273 | -
Glycerophosphodiester phosphodiesterase (Glycerophosphocholine) | Sn-Glycero-3-phosphocholine + H2O => Choline + Glycerol 3-phosphate + H+ | cytosol | 3.1.4.2, 3.1.4.46 | CL_bin_14_GM001872 | -
Glycerophosphodiester phosphodiesterase (Glycerophosphoserine) | Glycerophosphoserine + H2O => Glycerol 3-phosphate + H+ + L-Serine | cytosol | 3.1.4.46 | CL_bin_14_GM001872 | -
Glycerophosphodiester phosphodiesterase (Glycerophosphoglycerol) | Glycerophosphoglycerol + H2O => Glycerol 3-phosphate + Glycerol + H+ | cytosol | 3.1.4.46 | CL_bin_14_GM001872 | -
Glycerophosphodiester phosphodiesterase (Glycerophosphoinositol) | Sn-Glycero-3-phospho-1-inositol + H2O => Glycerol 3-phosphate + H+ + Myo-Inositol | cytosol | 3.1.4.44 | CL_bin_14_GM001872 | -
Lysophospholipase L2 (2-acylglycerophosphoethanolamine, n-C14:1) | 2-Acyl-sn-glycero-3-phosphoethanolamine (n-C14:1) + H2O => Sn-Glycero-3-phosphoethanolamine + H+ + Tetradecenoate (n-C14:1) | cytosol | - | - | -
Glycerophosphodiester phosphodiesterase (Glycerophosphoethanolamine) | Sn-Glycero-3-phosphoethanolamine + H2O => Ethanolamine + Glycerol 3-phosphate + H+ | cytosol | 3.1.4.2, 3.1.4.46 | CL_bin_14_GM001872 | -
Phosphatidylglycerol phosphate phosphatase (periplasm, n-C14:0) | H2O + Phosphatidylglycerophosphate (didodecanoyl, n-C12:0) => Phosphatidylglycerol (didodecanoyl, n-C12:0) + Phosphate | periplasm | 3.1.3.27 | - | -
Phospholipase A2 (phosphatidylglycerol, n-C12:0) (periplasm) | H2O + Phosphatidylglycerol (didodecanoyl, n-C12:0) => 1-Acyl-sn-glycero-3-phosphoglycerol (n-C12:0) + Dodecanoate (n-C12:0) + H+ | periplasm | - | - | -
Lysophospholipase L1 (2-acylglycerophosphoglycerol, n-C12:0) (periplasm) | 1-Acyl-sn-glycero-3-phosphoglycerol (n-C12:0) + H2O => Dodecanoate (n-C12:0) + Glycerophosphoglycerol + H+ | periplasm | - | - | -
Phosphatidylglycerol phosphate phosphatase (periplasm, n-C16:0) | H2O + Phosphatidylglycerophosphate (dihexadecanoyl, n-C16:0) => Phosphatidylglycerol (dihexadecanoyl, n-C16:0) + Phosphate | periplasm | 3.1.3.27 | - | -
Cardiolipin synthase (periplasmic, n-C16:0) | 2 Phosphatidylglycerol (dihexadecanoyl, n-C16:0) <=> Cardiolipin (tetrahexadecanoyl, n-C16:0) + Glycerol | periplasm | - | - | -
Cardiolipin hydrolase (periplasm, n-C16:0) | Cardiolipin (tetrahexadecanoyl, n-C16:0) + H2O => H+ + 1,2-dihexadecanoyl-sn-glycerol 3-phosphate + Phosphatidylglycerol (dihexadecanoyl, n-C16:0) | periplasm | - | - | -
Phosphatidate phosphatase (periplasmic, n-C16:0) | H2O + 1,2-dihexadecanoyl-sn-glycerol 3-phosphate => 1,2-Diacyl-sn-glycerol (dihexadecanoyl, n-C16:0) + Phosphate | periplasm | 3.1.3.4 | - | -
Phospholipase A1 (phosphatidylglycerol, n-C16:0) (periplasm) | H2O + Phosphatidylglycerol (dihexadecanoyl, n-C16:0) => 2-Acyl-sn-glycero-3-phosphoglycerol (n-C16:0) + H+ + Hexadecanoate (n-C16:0) | periplasm | - | - | -
Phospholipase A1 (phosphatidylethanolamine, n-C14:1) (periplasm) | H2O + Phosphatidylethanolamine (ditetradec-7-enoyl, n-C14:1) => 2-Acyl-sn-glycero-3-phosphoethanolamine (n-C14:1) + H+ + Tetradecenoate (n-C14:1) | periplasm | - | - | -
Phospholipase A2 (phosphatidate, n-C16:1) (periplasm) | H2O + 1,2-dihexadec-9-enoyl-sn-glycerol 3-phosphate => 1-hexadec-9-enoyl-sn-glycerol 3-phosphate + H+ + Hexadecenoate (n-C16:1) | periplasm | - | - | -
Lysophospholipase L1 (2-acylglycerophosphotidate, n-C16:1) (periplasm) | 1-hexadec-9-enoyl-sn-glycerol 3-phosphate + H2O => Glycerol 3-phosphate + H+ + Hexadecenoate (n-C16:1) | periplasm | - | - | -